Pathway: Amino sugar and nucleotide sugar metabolism - Saccharolobus solfataricus SARC-C
KEGG pathway ssof00520
Organism: Saccharolobus solfataricus SARC-C (Prokaryotes > Archaea > Thermoproteota > Saccharolobus)
The steps and any description are KEGG's general ones. This genome's genes are matched to them by orthology.
Class: Metabolism > Glycan biosynthesis and metabolism

[UDP-GalNAc biosynthesis, Fru-6P => UDP-GalNAc (module M01002, complete in this genome)]
(1) D-Fructose 6-phosphate => D-Glucosamine 6-phosphate. L-Glutamine + D-Fructose 6-phosphate <=> L-Glutamate + D-Glucosamine 6-phosphate (R00768, EC 2.6.1.16). Catalysed by glutamine---fructose-6-phosphate transaminase (isomerizing): glmS (SULC_1398), glmS (SULC_2254).
(2) D-Glucosamine 6-phosphate <=> D-Galactosamine 6-phosphate (R12220, EC 5.1.3.42). Catalysed by D-glucosamine-6-phosphate 4-epimerase: SULC_0094.
(3) D-Galactosamine 6-phosphate <=> alpha-D-Galactosamine 1-phosphate (R12221, EC 5.4.2.13). Catalysed by phosphogalactosamine/phosphoglucosamine mutase: glmM (SULC_1223).
(4) alpha-D-Galactosamine 1-phosphate => N-Acetyl-alpha-D-galactosamine 1-phosphate. Acetyl-CoA + alpha-D-Galactosamine 1-phosphate <=> CoA + N-Acetyl-alpha-D-galactosamine 1-phosphate (R12242, EC 2.3.1.276). Catalysed by UDP-N-acetylglucosamine diphosphorylase / glucose-1-phosphate thymidylyltransferase / UDP-N-acetylgalactosamine diphosphorylase / glucosamine-1-phosphate N-acetyltransferase / galactosamine-1-phosphate N-acetyltransferase: SULC_1826.
(5) N-Acetyl-alpha-D-galactosamine 1-phosphate <=> UDP-N-acetyl-D-galactosamine. UTP + N-Acetyl-alpha-D-galactosamine 1-phosphate <=> Diphosphate + UDP-N-acetyl-D-galactosamine (R10183, EC 2.7.7.83). Catalysed by UDP-N-acetylglucosamine diphosphorylase / glucose-1-phosphate thymidylyltransferase / UDP-N-acetylgalactosamine diphosphorylase / glucosamine-1-phosphate N-acetyltransferase / galactosamine-1-phosphate N-acetyltransferase: SULC_1826.

[UDP-GlcNAc biosynthesis, prokaryotes, Fru-6P => UDP-GlcNAc (module M00909, complete in this genome)]
(1) D-Fructose 6-phosphate => D-Glucosamine 6-phosphate. Reaction R00768 (glmS), as in step 1 of module M01002.
(2) D-Glucosamine 6-phosphate <=> alpha-D-Glucosamine 1-phosphate. alpha-D-Glucosamine 1-phosphate <=> D-Glucosamine 6-phosphate (R02060, EC 5.4.2.10). Catalysed by phosphogalactosamine/phosphoglucosamine mutase: glmM.
(3) alpha-D-Glucosamine 1-phosphate => N-Acetyl-alpha-D-glucosamine 1-phosphate. Acetyl-CoA + alpha-D-Glucosamine 1-phosphate <=> CoA + N-Acetyl-alpha-D-glucosamine 1-phosphate (R05332, EC 2.3.1.157). Catalysed by UDP-N-acetylglucosamine diphosphorylase / glucose-1-phosphate thymidylyltransferase / UDP-N-acetylgalactosamine diphosphorylase / glucosamine-1-phosphate N-acetyltransferase / galactosamine-1-phosphate N-acetyltransferase: SULC_1826.
(4) N-Acetyl-alpha-D-glucosamine 1-phosphate => UDP-N-acetyl-alpha-D-glucosamine. UTP + N-Acetyl-alpha-D-glucosamine 1-phosphate <=> Diphosphate + UDP-N-acetyl-alpha-D-glucosamine (R00416, EC 2.7.7.23). Catalysed by UDP-N-acetylglucosamine diphosphorylase / glucose-1-phosphate thymidylyltransferase / UDP-N-acetylgalactosamine diphosphorylase / glucosamine-1-phosphate N-acetyltransferase / galactosamine-1-phosphate N-acetyltransferase: SULC_1826.

[GDP-Man biosynthesis, Fru-6P => GDP-Man (module M01000, complete in this genome)]
(1) D-Fructose 6-phosphate <=> D-Mannose 6-phosphate. D-Mannose 6-phosphate <=> D-Fructose 6-phosphate (R00772, EC 5.3.1.8). Catalysed by glucose/mannose-6-phosphate isomerase: SULC_0094.
(2) D-Mannose 6-phosphate <=> D-Mannose 1-phosphate (R01818, EC 5.4.2.8). Catalysed by phosphomannomutase / phosphoglucomutase: glmM.
(3) D-Mannose 1-phosphate <=> GDP-mannose. GTP + D-Mannose 1-phosphate <=> Diphosphate + GDP-mannose (R00885, EC 2.7.7.13). Catalysed by mannose-1-phosphate guanylyltransferase: SULC_1335.

[Further reactions]
* alpha-D-Glucose 6-phosphate <=> D-Glucose 1-phosphate. D-Glucose 1-phosphate <=> alpha-D-Glucose 6-phosphate (R00959, EC 5.4.2.2). Catalysed by phosphomannomutase / phosphoglucomutase: glmM.
* UDP-glucose <=> UDP-alpha-D-galactose (R00291, EC 5.1.3.2). Catalysed by UDP-glucose 4-epimerase: SULC_1178.
* alpha-D-Glucose 6-phosphate <=> beta-D-Fructose 6-phosphate (R02740, EC 5.3.1.9). Catalysed by glucose/mannose-6-phosphate isomerase: SULC_0094.
* alpha-D-Glucose 6-phosphate <=> D-Fructose 6-phosphate (R13199, EC 5.3.1.9). Catalysed by glucose/mannose-6-phosphate isomerase: SULC_0094.
* D-Glucose 1-phosphate => dTDP-glucose. dTTP + D-Glucose 1-phosphate <=> Diphosphate + dTDP-glucose (R02328, EC 2.7.7.24). Catalysed by glucose-1-phosphate thymidylyltransferase: SULC_1397, SULC_2529; UDP-N-acetylglucosamine diphosphorylase / glucose-1-phosphate thymidylyltransferase / UDP-N-acetylgalactosamine diphosphorylase / glucosamine-1-phosphate N-acetyltransferase / galactosamine-1-phosphate N-acetyltransferase: SULC_1826.
* UDP-glucose => UDP-6-sulfoquinovose. UDP-glucose + Sulfite <=> UDP-6-sulfoquinovose + H2O (R05775, EC 3.13.1.1). Catalysed by UDP-sulfoquinovose synthase: SULC_0388.

[Modules complete in this genome]
* UDP-GlcNAc biosynthesis, prokaryotes, Fru-6P => UDP-GlcNAc (M00909)
* UDP-GalNAc biosynthesis, Fru-6P => UDP-GalNAc (M01002)
* GDP-Man biosynthesis, Fru-6P => GDP-Man (M01000)
